Naphthalene degradation - Marinobacter sp. BSs20148
KEGG pathway mbs00626
Organism: Marinobacter sp. BSs20148 (Prokaryotes > Bacteria > other Gammaproteobacteria > Marinobacter)
Derived from the reference map by orthology, which does not show that the pathway is active here.
Class: Metabolism > Xenobiotics biodegradation and metabolism

## Reactions
  1-Hydroxymethylnaphthalene => 1-Naphthaldehyde. 1-Hydroxymethylnaphthalene + NAD+ <=> 1-Naphthaldehyde + NADH + H+ (R06917, EC 1.1.1.1). Catalysed by alcohol dehydrogenase: mdh (MRBBS_1543); S-(hydroxymethyl)glutathione dehydrogenase / alcohol dehydrogenase: frmA (MRBBS_0274).
  (2-Naphthyl)methanol => 2-Naphthaldehyde. (2-Naphthyl)methanol + NAD+ <=> 2-Naphthaldehyde + NADH + H+ (R06927, EC 1.1.1.1). Catalysed by alcohol dehydrogenase: mdh; S-(hydroxymethyl)glutathione dehydrogenase / alcohol dehydrogenase: frmA.
